Nucleotide salvage pathway in Escherichia coli KTE240
Subsystem of AGORA2 Escherichia coli KTE240, a genome-scale metabolic model of Escherichia coli KTE240, version 2.01. It holds 4 reactions and 6 genes.

reaction | equation | compartment | EC | gene rule | PMID
ADPT: Adenine Phosphoribosyltransferase | Adenine + 5-Phospho-alpha-D-ribose 1-diphosphate → AMP + Diphosphate | cytosol | 2.4.2.7, 2.4.2.8 | A19A_RS18550 or WP_000127356.1 | -
GUAPRT: Guanine Phosphoribosyltransferase | Guanine + 5-Phospho-alpha-D-ribose 1-diphosphate → GMP + Diphosphate | cytosol | 2.4.2.22, 2.4.2.7, 2.4.2.8 | A19A_RS20150 or A19A_RS19510 | -
HXPRT: Hypoxanthine Phosphoribosyltransferase (Hypoxanthine) | Hypoxanthine + 5-Phospho-alpha-D-ribose 1-diphosphate → IMP + Diphosphate | cytosol | 2.4.2.8 | A19A_RS20150 | -
UPPRT: uracil phosphoribosyltransferase | 5-Phospho-alpha-D-ribose 1-diphosphate + uracil → Diphosphate + UMP | cytosol | 2.4.2.9 | (A19A_RS09840 or WP_001295473.1) and unknown gene | -